Thiamine metabolism in Zymomonas mobilis subsp. pomaceae (strain ATCC 29192 / JCM 10191 / NBRC 13757 / NCIMB 11200 / NRRL B-4491)
Subsystem of Path2Models BMID000000141356, a genome-scale metabolic model of Zymomonas mobilis subsp. pomaceae (strain ATCC 29192 / JCM 10191 / NBRC 13757 / NCIMB 11200 / NRRL B-4491). It holds 8 reactions and 11 genes.
The model assigns no subsystems; reactions are grouped by the KEGG pathway of their KEGG reaction, so a group may be only a fragment of its pathway. Arrows are two-way because the pipeline did not curate directions.

- L-cysteine zwitterion + [Enzyme]-cysteine <=> L-alanine zwitterion + [Enzyme]-S-sulfanylcysteine in the intracellular. L-cysteine:[ThiI] sulfurtransferase (EC 2.8.1.7), encoded by Zymop_0256 or Zymop_0406 or Zymop_0782 or Zymop_1300. KEGG R07460.
- 2-Methyl-4-amino-5-hydroxymethylpyrimidine diphosphate + ADP <=> ATP + 4-amino-2-methyl-5-phosphonatomethylpyrimidine(2-) in the intracellular. ATP:4-amino-2-methyl-5-phosphomethylpyrimidine phosphotransferase (EC 2.7.4.7), encoded by Zymop_0275. KEGG R04509.
- H(+) + ADP + 4-amino-2-methyl-5-phosphonatomethylpyrimidine(2-) <=> ATP + 4-amino-5-hydroxymethyl-2-methylpyrimidine in the intracellular. ATP:4-amino-5-hydroxymethyl-2-methylpyrimidine 5-phosphotransferase (EC 2.7.1.49), encoded by Zymop_0275. KEGG R03471.
- 4-amino-5-hydroxymethyl-2-methylpyrimidine <=> 5-amino-1-(5-phosphonato-D-ribosyl)imidazol-3-ium in the intracellular. R03472, encoded by Zymop_0996. KEGG R03472.
- H(+) + 2-Methyl-4-amino-5-hydroxymethylpyrimidine diphosphate + 4-methyl-5-(2-phosphonatooxyethyl)thiazole(2-) <=> diphosphate(3-) + thiamine(1+) monophosphate(2-) in the intracellular. 2-methyl-4-amino-5-hydroxymethylpyrimidine-diphosphate:4-methyl-5-(2-phosphoethyl)-thiazole 2-methyl-4-aminopyridine-5-methenyltransferase (EC 2.5.1.3), encoded by Zymop_0859 or Zymop_1641. KEGG R03223.
- ATP + thiamine(1+) monophosphate(2-) <=> ADP + Thiamine diphosphate in the intracellular. ATP:thiamin-phosphate phosphotransferase (EC 2.7.4.16), encoded by Zymop_1554. KEGG R00617.
- H2O + Thiamine diphosphate <=> H(+) + thiamine(1+) monophosphate(2-) + phosphate in the intracellular. Thiamin diphosphate phosphohydrolase (EC 3.6.1.15), encoded by Zymop_1554. KEGG R00615.
- H(+) + pyruvate + D-glyceraldehyde 3-phosphate <=> CO(2) + 1-deoxy-D-xylulose 5-phosphate(2-) in the intracellular. 1-Deoxy-D-xylulose-5-phosphate pyruvate-lyase (carboxylating) (EC 2.2.1.7), encoded by Zymop_0074 or Zymop_1513. KEGG R05636.

Genes: Zymop_1554, Zymop_0256, Zymop_0406, Zymop_0782, Zymop_1300, Zymop_0996, Zymop_0275, Zymop_0859, Zymop_1641, Zymop_0074, Zymop_1513